One subsystem of OptFlux repository model iAF1260, a genome-scale metabolic model of Escherichia coli str. K-12 substr. MG1655: 162 reactions and 139 genes.

- apoprotein acyl carrier protein RHO + CoA => acyl carrier protein + H + Adenosine 3 5 bisphosphate in the cytosol. acyl carrier protein synthase (EC 2.7.8.7), encoded by acpS [b2563] or acpT [b3475].
- chorismate + L Glutamine => 4 amino 4 deoxychorismate + L Glutamate in the cytosol. 4 amino 4 deoxychorismate synthase (EC 2.6.1.85), encoded by pabA [b3360] and pabB [b1812].
- 4 amino 4 deoxychorismate => 4 Aminobenzoate + H + Pyruvate in the cytosol. 4 aminobenzoate synthase (EC 4.1.3.38), encoded by pabC [b1096].
- 4 Aminobenzoate + 6 hydroxymethyl dihydropterin pyrophosphate => Dihydropteroate + Diphosphate in the cytosol. dihydropteroate synthase (EC 2.5.1.15), encoded by folP [b3177].
- ATP + Dihydropteroate + L Glutamate => ADP + 7 8 Dihydrofolate + H + Phosphate in the cytosol. dihydrofolate synthase (EC 6.3.2.12), encoded by folC [b2315].
- 7 8 Dihydrofolate + H + Nicotinamide adenine dinucleotide phosphate reduced <=> NADP+ + 5 6 7 8 Tetrahydrofolate in the cytosol. dihydrofolate reductase (EC 1.5.1.3), encoded by folM [b1606] or folA [b0048].
- Glyceraldehyde 3 phosphate + H + Pyruvate => CO2 + 1 deoxy D xylulose 5 phosphate in the cytosol. 1 deoxy D xylulose 5 phosphate synthase (EC 2.2.1.7), encoded by dxs [b0420].
- 1 deoxy D xylulose 5 phosphate + H + Nicotinamide adenine dinucleotide phosphate reduced => 2 C methyl D erythritol 4 phosphate + NADP+ in the cytosol. 1 deoxy D xylulose reductoisomerase (EC 1.1.1.267), encoded by dxr [b0173].
- 2 C methyl D erythritol 4 phosphate + CTP + H => 4 cytidine 5 diphospho 2 C methyl D erythritol + Diphosphate in the cytosol. 2 C methyl D erythritol 4 phosphate cytidylyltransferase (EC 2.7.7.60), encoded by ispD [b2747].
- 4 cytidine 5 diphospho 2 C methyl D erythritol + ATP => 2 phospho 4 cytidine 5 diphospho 2 C methyl D erythritol + ADP + H in the cytosol. 4 cytidine 5 diphospho 2 C methyl D erythritol kinase (EC 2.7.1.148), encoded by ispE [b1208].
- 2 phospho 4 cytidine 5 diphospho 2 C methyl D erythritol => 2 C methyl D erythritol 2 4 cyclodiphosphate + CMP in the cytosol. 2 C methyl D erythritol 2 4 cyclodiphosphate synthase (EC 4.6.1.12), encoded by ispF [b2746].
- 2 C methyl D erythritol 2 4 cyclodiphosphate + Nicotinamide adenine dinucleotide reduced => 1 hydroxy 2 methyl 2 E butenyl 4 diphosphate + H2O + NAD+ in the cytosol. 2C methyl D erythritol 2 4 cyclodiphosphate dehydratase, encoded by ispG [b2515].
- H + 1 hydroxy 2 methyl 2 E butenyl 4 diphosphate + Nicotinamide adenine dinucleotide reduced => Dimethylallyl diphosphate + H2O + NAD+ in the cytosol. 1 hydroxy 2 methyl 2 E butenyl 4 diphosphate reductase dmpp (EC 1.17.1.2), encoded by ispH [b0029].
- Dimethylallyl diphosphate + Isopentenyl diphosphate => Geranyl diphosphate + Diphosphate in the cytosol. dimethylallyltranstransferase (EC 2.5.1.1), encoded by ispA [b0421].
- Geranyl diphosphate + Isopentenyl diphosphate => Farnesyl diphosphate + Diphosphate in the cytosol. geranyltranstransferase (EC 2.5.1.10), encoded by ispA [b0421].
- Farnesyl diphosphate + H2O + Protoheme => Heme O + Diphosphate in the cytosol. Heme O synthase (EC 2.5.1.-), encoded by cyoE [b0428].
- Farnesyl diphosphate + 5 Isopentenyl diphosphate => all trans Octaprenyl diphosphate + 5 Diphosphate in the cytosol. Octaprenyl pyrophosphate synthase (EC 2.5.1.90), encoded by ispB [b3187].
- 1 4 Dihydroxy 2 naphthoate + H + all trans Octaprenyl diphosphate => 2 Demethylmenaquinol 8 + CO2 + Diphosphate in the cytosol. 1 4 dihydroxy 2 naphthoate octaprenyltransferase (EC 2.5.1.74), encoded by menA [b3930].
- 2 Demethylmenaquinol 8 + S Adenosyl L methionine => S Adenosyl L homocysteine + H + Menaquinol 8 in the cytosol. S adenosylmethione2 demthylmenaquinole methyltransferase menaquinone 8 (EC 2.1.1.163), encoded by ubiE [b3833].
- 4 Hydroxybenzoate + all trans Octaprenyl diphosphate => 3 Octaprenyl 4 hydroxybenzoate + Diphosphate in the cytosol. Hydroxybenzoate octaprenyltransferase (EC 2.5.1.39), encoded by ubiA [b4040].
- 3 Octaprenyl 4 hydroxybenzoate + H => 2 Octaprenylphenol + CO2 in the cytosol. Octaprenyl hydroxybenzoate decarboxylase (EC 4.1.1.98), encoded by ubiD [b3843] or ubiX [b2311].
- 2 Octaprenylphenol + 0.5 O2 => 2 Octaprenyl 6 hydroxyphenol in the cytosol. 2 Octaprenylphenol hydroxylase, encoded by ubiB [b3835].
- 2 Octaprenyl 6 hydroxyphenol + S Adenosyl L methionine => 2 Octaprenyl 6 methoxyphenol + S Adenosyl L homocysteine + H in the cytosol. 2 octaprenyl 6 hydroxyphenol methylase (EC 2.1.1.222), encoded by ubiG [b2232].
- 2 Octaprenyl 6 methoxyphenol + 0.5 O2 => 2 Octaprenyl 6 methoxy 1 4 benzoquinol in the cytosol. 2 octaprenyl 6 methoxyphenol hydroxylase, encoded by ubiH [b2907].
- 2 Octaprenyl 6 methoxy 1 4 benzoquinol + S Adenosyl L methionine => 2 Octaprenyl 3 methyl 6 methoxy 1 4 benzoquinol + S Adenosyl L homocysteine + H in the cytosol. 2 Octaprenyl 6 methoxy benzoquinol methylase (EC 2.1.1.201), encoded by ubiE [b3833].
- 2 Octaprenyl 3 methyl 6 methoxy 1 4 benzoquinol + 0.5 O2 => 2 Octaprenyl 3 methyl 5 hydroxy 6 methoxy 1 4 benzoquinol in the cytosol. 2 Octaprenyl 3 methyl 6 methoxy 1 4 benzoquinol hydroxylase, encoded by ubiF [b0662].
- 2 Octaprenyl 3 methyl 5 hydroxy 6 methoxy 1 4 benzoquinol + S Adenosyl L methionine => S Adenosyl L homocysteine + H + Ubiquinol 8 in the cytosol. 3 Dimethylubiquinonol 3 methyltransferase (EC 2.1.1.64), encoded by ubiG [b2232].
- 2 Octaprenyl 3 methyl 6 methoxy 1 4 benzoquinol + 2 ATP + 3 H2O + NAD+ => 2 Octaprenyl 3 methyl 5 hydroxy 6 methoxy 1 4 benzoquinol + 2 ADP + 3 H + Nicotinamide adenine dinucleotide reduced + 2 Phosphate in the cytosol. 2 Octaprenyl 3 methyl 6 methoxy 1 4 benzoquinol hydroxylase anaerobic, no gene assigned.
- 2 Octaprenyl 6 methoxyphenol + 2 ATP + 3 H2O + NAD+ => 2 Octaprenyl 6 methoxy 1 4 benzoquinol + 2 ADP + 3 H + Nicotinamide adenine dinucleotide reduced + 2 Phosphate in the cytosol. 2 octaprenyl 6 methoxyphenol hydroxylase anaerobic, no gene assigned.
- 2 Octaprenylphenol + 2 ATP + 3 H2O + NAD+ => 2 Octaprenyl 6 hydroxyphenol + 2 ADP + 3 H + Nicotinamide adenine dinucleotide reduced + 2 Phosphate in the cytosol. 2 Octaprenylphenol hydroxylase anaerobic, no gene assigned.
- Farnesyl diphosphate + 8 Isopentenyl diphosphate => 8 Diphosphate + Undecaprenyl diphosphate in the cytosol. Undecaprenyl diphosphate synthase (EC 2.5.1, 2.5.1.31, 2.5.1.), encoded by ispU [b0174].
- Isopentenyl diphosphate <=> Dimethylallyl diphosphate in the cytosol. isopentenyl diphosphate D isomerase (EC 5.3.3.2), encoded by idi [b2889].
- H + 1 hydroxy 2 methyl 2 E butenyl 4 diphosphate + Nicotinamide adenine dinucleotide reduced => H2O + Isopentenyl diphosphate + NAD+ in the cytosol. 1 hydroxy 2 methyl 2 E butenyl 4 diphosphate reductase ipdp (EC 1.17.1.2), encoded by ispH [b0029].
- 1 deoxy D xylulose 5 phosphate + NAD+ + O Phospho 4 hydroxy L threonine => CO2 + H + 2 H2O + Nicotinamide adenine dinucleotide reduced + Pyridoxine 5 phosphate + Phosphate in the cytosol. Pyridoxine 5 phosphate synthase, encoded by pdxA [b0052] and pdxJ [b2564].
- NAD+ + Pyridoxine 5 phosphate => H + Nicotinamide adenine dinucleotide reduced + Pyridoxal 5 phosphate in the cytosol. pyridoxine 5 phosphate oxidase anaerboic, no gene assigned.
- D Alanine + Pyridoxal 5 phosphate => Pyridoxamine 5 phosphate + Pyruvate in the cytosol. D alanine transaminase, encoded by glyA [b2551] or ltaE [b0870].
- H2O + Pyridoxamine 5 phosphate => Phosphate + Pyridoxamine in the cytosol. hypothetical enyme (EC 3.1.3.74), no gene assigned.
- ATP + Pyridoxamine => ADP + H + Pyridoxamine 5 phosphate in the cytosol. pyridoxamine kinase (EC 2.7.1.35), encoded by pdxK [b2418].
- H2O + O2 + Pyridoxamine 5 phosphate => Hydrogen peroxide + Ammonium + Pyridoxal 5 phosphate in the cytosol. pyridoxamine 5 phosphate oxidase (EC 1.4.3.5), encoded by pdxH [b1638].
- L Alanine + Pyridoxal 5 phosphate => Pyridoxamine 5 phosphate + Pyruvate in the cytosol. alanine transaminase, encoded by ltaE [b0870] or glyA [b2551].
- H2O + Pyridoxal 5 phosphate => Phosphate + Pyridoxal in the cytosol. Pyridoxal 5 phosphate phosphatase (EC 3.1.3.74), no gene assigned.
- ATP + Pyridoxal => ADP + H + Pyridoxal 5 phosphate in the cytosol. pyridoxal kinase (EC 2.7.1.35), encoded by pdxK [b2418] or pdxY [b1636].
- O2 + Pyridoxine 5 phosphate => Hydrogen peroxide + Pyridoxal 5 phosphate in the cytosol. pyridoxine 5 phosphate oxidase (EC 1.4.3.5), encoded by pdxH [b1638].
- H2O + Pyridoxine 5 phosphate => Phosphate + Pyridoxine in the cytosol. Pyridoxine 5 phosphate phosphatase (EC 3.1.3.74), no gene assigned.
- ATP + Pyridoxine => ADP + H + Pyridoxine 5 phosphate in the cytosol. pyridoxine kinase (EC 2.7.1.35), encoded by pdxK [b2418].
- ATP + L Cysteine + 1 deoxy D xylulose 5 phosphate + L Tyrosine => 4 Hydroxy benzyl alcohol + 4 Methyl 5 2 phosphoethyl thiazole + L Alanine + AMP + CO2 + H + H2O + Diphosphate in the cytosol. thiazole phosphate synthesis, encoded by iscS [b2530] and thiF [b3992] and (thiH [b3990] and thiG [b3991]) and thiI [b0423] and thiS [b4407].
- 2 Methyl 4 amino 5 hydroxymethylpyrimidine diphosphate + 4 Methyl 5 2 phosphoethyl thiazole + H => Diphosphate + Thiamin monophosphate in the cytosol. thiamine phosphate diphosphorylase (EC 2.5.1.3), encoded by thiE [b3993].
- ATP + Thiamin monophosphate => ADP + Thiamine diphosphate in the cytosol. thiamine phosphate kinase (EC 2.7.4.16), encoded by thiL [b0417].
- 2 Oxoglutarate + H + Thiamine diphosphate => CO2 + Succinate semialdehyde thiamin diphosphate anion in the cytosol. 2 oxoglutarate decarboxylase (EC 4.1.1.71), encoded by menD [b2264].
- Isochorismate + Succinate semialdehyde thiamin diphosphate anion => 2 Succinyl 6 hydroxy 2 4 cyclohexadiene 1 carboxylate + Pyruvate + Thiamine diphosphate in the cytosol. 2 succinyl 6 hydroxy 2 4 cyclohexadiene 1 carboxylate synthase, encoded by menD [b2264].
- 2 Succinyl 6 hydroxy 2 4 cyclohexadiene 1 carboxylate => H2O + o Succinylbenzoate in the cytosol. O succinylbenzoate CoA synthase (EC 4.2.1.113), encoded by menC [b2261].
- ATP + CoA + o Succinylbenzoate => AMP + Diphosphate + O Succinylbenzoyl CoA in the cytosol. o succinylbenzoate CoA ligase (EC 6.2.1.26), encoded by menE [b2260].
- O Succinylbenzoyl CoA => CoA + 1 4 Dihydroxy 2 naphthoate in the cytosol. naphthoate synthase (EC 4.1.3.36), encoded by menB [b2262].
- H2O + Thiamine diphosphate => H + Phosphate + Thiamin monophosphate in the cytosol. thiamin pyrophosphatase (EC 3.6.1.15), encoded by nudJ [b1134].
- L Alanine + H + Pimeloyl CoA <=> 8 Amino 7 oxononanoate + CO2 + CoA in the cytosol. 8 amino 7 oxononanoate synthase (EC 2.3.1.47), encoded by bioF [b0776].
- 8 Amino 7 oxononanoate + S Adenosyl L methionine <=> S Adenosyl 4 methylthio 2 oxobutanoate + 7 8 Diaminononanoate in the cytosol. adenosylmethionine 8 amino 7 oxononanoate transaminase (EC 2.6.1.62), encoded by bioA [b0774].
- ATP + CO2 + 7 8 Diaminononanoate => ADP + Dethiobiotin + 3 H + Phosphate in the cytosol. dethiobiotin synthase (EC 6.3.3.3), encoded by bioD [b0778].
- S Adenosyl L methionine + Dethiobiotin + Sulfur S => Biotin + 5 Deoxyadenosine + H + L Methionine in the cytosol. Biotin synthase (EC 2.8.1.6), encoded by bioB [b0775].
- 5 Deoxyadenosine + H2O => 5 deoxyribose + Adenine in the cytosol. 5 deoxyadenosine nuclosidase, encoded by mtn [b0159].
- ATP + L Cysteine + L Glutamate => ADP + gamma L Glutamyl L cysteine + H + Phosphate in the cytosol. gamma glutamylcysteine synthetase (EC 6.3.2.2), encoded by gshA [b2688].
- ATP + gamma L Glutamyl L cysteine + Glycine => ADP + Reduced glutathione + H + Phosphate in the cytosol. glutathione synthetase (EC 6.3.2.3), encoded by gshB [b2947].
- Formaldehyde + Reduced glutathione <=> hydroxymethylglutathione in the cytosol. formaldehyde glutathione ligase spontaneous (EC 4.4.1.22), spontaneous (no gene).
- hydroxymethylglutathione + NAD+ <=> S Formylglutathione + H + Nicotinamide adenine dinucleotide reduced in the cytosol. formaldehyde dehydrogenase (EC 1.1.1, 1.1.1.284), encoded by frmA [b0356].
- S Formylglutathione + H2O => Formate + Reduced glutathione + H in the cytosol. S Formylglutathione hydralase (EC 3.1.2.12), encoded by frmB [b0355] or yeiG [b2154].
- Oxidized glutathione + H + Nicotinamide adenine dinucleotide phosphate reduced <=> 2 Reduced glutathione + NADP+ in the cytosol. glutathione oxidoreductase (EC 1.8.1.7), encoded by gor [b3500].
- ATP + L Glutamate + tRNA Glu R => AMP + L Glutamyl tRNA Glu + Diphosphate in the cytosol. Glutamyl tRNA synthetase (EC 6.1.1.17), encoded by gltX [b2400].
- L Glutamyl tRNA Glu + H + Nicotinamide adenine dinucleotide phosphate reduced => L Glutamate 1 semialdehyde + NADP+ + tRNA Glu R in the cytosol. glutamyl tRNA reductase (EC 1.2.1.70), encoded by hemA [b1210].
- L Glutamate 1 semialdehyde <=> 5 Amino 4 oxopentanoate in the cytosol. glutamate 1 semialdehyde aminotransferase (EC 5.4.3.8), encoded by hemL [b0154].
- 2 5 Amino 4 oxopentanoate => H + 2 H2O + Porphobilinogen in the cytosol. porphobilinogen synthase (EC 4.2.1.24), encoded by hemB [b0369].
- H2O + 4 Porphobilinogen => Hydroxymethylbilane + 4 Ammonium in the cytosol. hydroxymethylbilane synthase (EC 4.3.1.8), encoded by hemC [b3805].
- Hydroxymethylbilane => H2O + Uroporphyrinogen III in the cytosol. uroporphyrinogen III synthase (EC 4.2.1.75), encoded by hemD [b3804].
- 2 S Adenosyl L methionine + Uroporphyrinogen III => 2 S Adenosyl L homocysteine + dihydrosirohydrochlorin + H in the cytosol. uroporphyrinogen methyltransferase (EC 2.1.1.107), encoded by hemX [b3803] or cysG [b3368].
- dihydrosirohydrochlorin + NAD+ => H + Nicotinamide adenine dinucleotide reduced + sirohydrochlorin in the cytosol. sirohydrochlorin dehydrogenase NAD (EC 1.3.1.76), encoded by cysG [b3368].
- Fe2 + sirohydrochlorin => 3 H + Siroheme in the cytosol. sirohydrochlorin ferrochetalase (EC 4.99.1.4), encoded by cysG [b3368].
- 4 H + Uroporphyrinogen III => 4 CO2 + Coproporphyrinogen III in the cytosol. uroporphyrinogen decarboxylase uroporphyrinogen III (EC 4.1.1.37), encoded by hemE [b3997].
- Coproporphyrinogen III + 2 H + O2 => 2 CO2 + 2 H2O + Protoporphyrinogen IX in the cytosol. coproporphyrinogen oxidase O2 required (EC 1.3.3.3), encoded by hemF [b2436].
- 1.5 O2 + Protoporphyrinogen IX => 3 H2O + Protoporphyrin in the cytosol. protoporphyrinogen oxidase aerobic (EC 1.3.3.4), encoded by hemG [b3850].
- Fe2 + Protoporphyrin => 2 H + Protoheme in the cytosol. Ferrochelatase (EC 4.99.1.1), encoded by hemH [b0475].
- 3 Fumarate + Protoporphyrinogen IX => Protoporphyrin + 3 Succinate in the cytosol. protoporphyrinogen oxidase anaerobic (EC 1.3.3.4), encoded by hemG [b3850].
- 2 S Adenosyl L methionine + Coproporphyrinogen III => 2 CO2 + 2 5 Deoxyadenosine + 2 L Methionine + Protoporphyrinogen IX in the cytosol. Oxygen Independent coproporphyrinogen III oxidase (EC 1.3.98.3, 1.3.99.22), encoded by hemN [b3867].
- L Glutamate + 2 Oxo 3 hydroxy 4 phosphobutanoate <=> 2 Oxoglutarate + O Phospho 4 hydroxy L threonine in the cytosol. O Phospho 4 hydroxy L threonine2 oxoglutarate aminotransferase (EC 2.6.1.52), encoded by serC [b0907].
- H2O + O Phospho 4 hydroxy L threonine => 4 Hydroxy L threonine + Phosphate in the cytosol. 4 Hydroxy L threonine synthase (EC 4.2.3, 4.2.3.1), encoded by thrC [b0004].
- 5 amino 1 5 phospho D ribosyl imidazole + H2O + NAD+ => 4 Amino 2 methyl 5 phosphomethylpyrimidine + 2 Formate + 3 H + Nicotinamide adenine dinucleotide reduced in the cytosol. 4 amino 2 methyl 5 phosphomethylpyrimidine synthetase, encoded by thiC [b3994].
- 4 Amino 2 methyl 5 phosphomethylpyrimidine + ATP => 2 Methyl 4 amino 5 hydroxymethylpyrimidine diphosphate + ADP in the cytosol. phosphomethylpyrimidine kinase (EC 2.7.4.7), encoded by thiD [b2103].
- 2 Methyl 4 amino 5 hydroxymethylpyrimidine diphosphate + H2O => 4 Amino 2 methyl 5 phosphomethylpyrimidine + H + Phosphate in the cytosol. 2 Methyl 4 amino 5 hydroxymethylpyrimidine diphosphatase, encoded by cof [b0446] or nudJ [b1134].
- L Aspartate + H => beta Alanine + CO2 in the cytosol. aspartate 1 decarboxylase (EC 4.1.1.11), encoded by panD [b0131].
- beta Alanine + ATP + R Pantoate => AMP + H + R Pantothenate + Diphosphate in the cytosol. pantothenate synthase (EC 6.3.2.1), encoded by panC [b0133].
- ATP + R Pantothenate => D 4 Phosphopantothenate + ADP + H in the cytosol. pantothenate kinase (EC 2.7.1.33), encoded by coaA [b3974].
- D 4 Phosphopantothenate + CTP + L Cysteine => N R 4 Phosphopantothenoyl L cysteine + CMP + H + Diphosphate in the cytosol. phosphopantothenate cysteine ligase (EC 6.3.2.5), encoded by dfp [b3639].
- N R 4 Phosphopantothenoyl L cysteine + H => CO2 + Pantetheine 4 phosphate in the cytosol. phosphopantothenoylcysteine decarboxylase (EC 4.1.1.36), encoded by dfp [b3639].
- ATP + H + Pantetheine 4 phosphate => Dephospho CoA + Diphosphate in the cytosol. pantetheine phosphate adenylyltransferase (EC 2.7.7.3), encoded by coaD [b3634].
- ATP + Dephospho CoA => ADP + CoA + H in the cytosol. dephospho CoA kinase (EC 2.7.1.24), encoded by coaE [b0103].
- ATP + Dephospho CoA => 2 5 triphosphoribosyl 3 dephospho CoA + Adenine in the cytosol. triphosphoribosyl dephospho CoA synthase (EC 2.4.2.52), encoded by citG [b0613].
- L Aspartate + Ubiquinone 8 => H + Iminoaspartate + Ubiquinol 8 in the cytosol. L aspartate oxidase, encoded by nadB [b2574].
- Dihydroxyacetone phosphate + Iminoaspartate => 2 H2O + Phosphate + Quinolinate in the cytosol. quinolinate synthase (EC 2.5.1.72), encoded by nadA [b0750].
- 2 H + 5 Phospho alpha D ribose 1 diphosphate + Quinolinate => CO2 + Nicotinate D ribonucleotide + Diphosphate in the cytosol. nicotinate nucleotide diphosphorylase carboxylating (EC 2.4.2.19), encoded by nadC [b0109].
- 5 6 Dimethylbenzimidazole + Nicotinate D ribonucleotide => N1 5 Phospho alpha D ribosyl 5 6 dimethylbenzimidazole + H + Nicotinate in the cytosol. Nicotinate nucleotide dimethylbenzimidazole phosphoribosyltransferase (EC 2.4.2.21), encoded by cobT [b1991].
- N1 5 Phospho alpha D ribosyl 5 6 dimethylbenzimidazole + H2O => Phosphate + N1 alpha D ribosyl 5 6 dimethylbenzimidazole in the cytosol. alpha ribazole 5 phosphate phosphatase (EC 3.1.3.73), encoded by cobC [b0638].
- Adenosine GDP cobinamide + N1 alpha D ribosyl 5 6 dimethylbenzimidazole => Adenosylcobalamin + GMP + H in the cytosol. Adenosylcobalamin 5 phosphate synthase (EC 2.7.8.26), encoded by cobS [b1992].
- ATP + Cob I alamin + H <=> Adenosylcobalamin + Inorganic triphosphate in the cytosol. cob I alamin adenosyltransferase (EC 2.5.1.17), encoded by btuR [b1270].
- ATP + Cobinamide + H <=> Adenosyl cobinamide + Inorganic triphosphate in the cytosol. Cobinamide adenyltransferase (EC 2.5.1.17), encoded by btuR [b1270].
- Adenosyl cobinamide + ATP => Adenosyl cobinamide phosphate + ADP + H in the cytosol. Adenosyl cobinamide kinase (EC 2.7.1.156), encoded by cobU [b1993].
- Adenosyl cobinamide phosphate + GTP + H => Adenosine GDP cobinamide + Diphosphate in the cytosol. Adenosyl cobinamide phosphate guanyltransferase (EC 2.7.7.62), encoded by cobU [b1993].
- ATP + H2O + Nicotinate + 5 Phospho alpha D ribose 1 diphosphate => ADP + Nicotinate D ribonucleotide + Phosphate + Diphosphate in the cytosol. nicotinic acid mononucleotide pyrophosphorylase (EC 2.4.2.11), encoded by pncB [b0931].
- L Aspartate + Menaquinone 8 => H + Iminoaspartate + Menaquinol 8 in the cytosol. L aspartate oxidase, encoded by nadB [b2574].
- L Aspartate + Fumarate => H + Iminoaspartate + Succinate in the cytosol. L aspartate oxidase (EC 1.5.99), encoded by nadB [b2574].
- L Aspartate + O2 => H + Hydrogen peroxide + Iminoaspartate in the cytosol. L aspartate oxidase (EC 1.4.3.16), encoded by nadB [b2574].
- d biotin d sulfoxide + H + Nicotinamide adenine dinucleotide reduced => Biotin + H2O + NAD+ in the cytosol. Biotin sulfoxide reductase, encoded by bisC [b3551].
- d biotin d sulfoxide + H + Nicotinamide adenine dinucleotide phosphate reduced => Biotin + H2O + NADP+ in the cytosol. Biotin sulfoxide reductase (EC 1.-.-.-), encoded by bisC [b3551].
- chorismate => 4 Hydroxybenzoate + Pyruvate in the cytosol. Chorismate pyruvate lyase (EC 4.1.3.40), encoded by ubiC [b4039].
- D Ribulose 5 phosphate => 3 4 dihydroxy 2 butanone 4 phosphate + Formate + H in the cytosol. 3 4 Dihydroxy 2 butanone 4 phosphate synthase (EC 4.1.99.12), encoded by ribB [b3041].
- 4 1 D Ribitylamino 5 aminouracil + 3 4 dihydroxy 2 butanone 4 phosphate => 6 7 Dimethyl 8 1 D ribityl lumazine + 2 H2O + Phosphate in the cytosol. riboflavin synthase (EC 2.5.1.9), encoded by ribC [b1662].
- 2 6 7 Dimethyl 8 1 D ribityl lumazine => 4 1 D Ribitylamino 5 aminouracil + Riboflavin in the cytosol. riboflavin synthase (EC 2.5.1.9), encoded by ribE [b0415].
- H + Nicotinamide adenine dinucleotide phosphate reduced + Riboflavin => NADP+ + Reduced riboflavin in the cytosol. flavin reductase (EC 1.5.1.30), encoded by (cysI [b2763] and cysJ [b2764]) or fre [b3844].
- H + Nicotinamide adenine dinucleotide reduced + Riboflavin => NAD+ + Reduced riboflavin in the cytosol. flavin reductase NAD (EC 1.5.1.30), encoded by fre [b3844].
- ATP + Riboflavin => ADP + FMN + H in the cytosol. riboflavin kinase (EC 2.7.1.26), encoded by ribF [b0025].
- ATP + FMN + H => FAD + Diphosphate in the cytosol. FMN adenylyltransferase (EC 2.7.7.2), encoded by ribF [b0025].
- FMN + H + Nicotinamide adenine dinucleotide reduced => Reduced FMN + NAD+ in the cytosol. FMN reductase (EC 1.5.1.-, 1.5.1.36, 1.5.1.39), encoded by ssuE [b0937] or fre [b3844].
- FMN + H + Nicotinamide adenine dinucleotide phosphate reduced => Reduced FMN + NADP+ in the cytosol. FMN reductase (EC 1.5.1.-, 1.5.1.38, 1.5.1.39), encoded by ssuE [b0937] or (cysI [b2763] and cysJ [b2764]) or fre [b3844].
- 2 3 dihydroxybenzoylserine + H2O => 2 3 Dihydroxybenzoate + L Serine in the cytosol. 2 3 dihydroxybenzoylserine hydrolase, no gene assigned.
- 2 3 Dihydro 2 3 dihydroxybenzoate + NAD+ <=> 2 3 Dihydroxybenzoate + H + Nicotinamide adenine dinucleotide reduced in the cytosol. 2 3 dihydro 2 3 dihydroxybenzoate dehydrogenase (EC 1.3.1.28), encoded by entA [b0596].
- 2 3 Dihydroxybenzoate + ATP + H => 2 3 Dihydroxybenzoyl adenylate + Diphosphate in the cytosol. 2 3 dihydroxybenzoate adenylate synthase (EC 2.7.7.58), encoded by entE [b0594].
- 3 2 3 Dihydroxybenzoyl adenylate + 3 L seryl AMP => 6 AMP + Enterochelin + 9 H in the cytosol. enterochelin synthase, encoded by entD [b0583].
- ATP + H + L Serine <=> Diphosphate + L seryl AMP in the cytosol. L seryl adenylate synthase, encoded by entF [b0586].
- ATP + 1 deoxy D xylulose => ADP + 1 deoxy D xylulose 5 phosphate + H in the cytosol. 1 Deoxy D xylulose kinase (EC 2.7.1), encoded by xylB [b3564].
- D Erythrose 4 phosphate + H2O + NAD+ <=> 4 Phospho D erythronate + 2 H + Nicotinamide adenine dinucleotide reduced in the cytosol. Erythrose 4 phosphate dehydrogenase (EC 1.2.1.72), encoded by epd [b2927].
- 4 Phospho D erythronate + NAD+ <=> H + Nicotinamide adenine dinucleotide reduced + 2 Oxo 3 hydroxy 4 phosphobutanoate in the cytosol. Erythronate 4 phosphate 4per dehydrogenase (EC 1.1.1.290), encoded by pdxB [b2320].
- FAD + H + Nicotinamide adenine dinucleotide reduced => FADH2 + NAD+ in the cytosol. FAD reductase (EC 1.5.1.36, 1.5.1.37, 1.5.1.45), encoded by fre [b3844].
- FAD + H + Nicotinamide adenine dinucleotide phosphate reduced => FADH2 + NADP+ in the cytosol. FAD reductase (EC 1.5.1.30, 1.5.1.45), encoded by cysI [b2763] and cysJ [b2764].
- FADH2 + 2 Fe3 => FAD + 2 Fe2 + 2 H in the cytosol. Fe III reduction, encoded by fre [b3844].
- ATP + GDP => AMP + H + Guanosine 3 5 bis diphosphate in the cytosol. GDP diphosphokinase (EC 2.7.6.5), encoded by relA [b2784] or spoT [b3650].
- H2O + Guanosine 3 5 bis diphosphate => GDP + Diphosphate in the cytosol. guanosine 3 5 bis diphosphate 3 diphosphatase (EC 3.1.7.2), encoded by spoT [b3650].
- Reduced glutathione + H2O => Cys Gly + L Glutamate in the periplasm. glutathione hydralase periplasmic (EC 3.4.19, 3.4.19.13), encoded by ggt [b3447].
- GTP + H2O => 2 Amino 4 hydroxy 6 erythro 1 2 3 trihydroxypropyl dihydropteridine triphosphate + Formate + H in the cytosol. GTP cyclohydrolase I (EC 3.5.4.16), encoded by folE [b2153].
- 2 Amino 4 hydroxy 6 erythro 1 2 3 trihydroxypropyl dihydropteridine triphosphate <=> dihydromonapterin triphosphate in the cytosol. dihydroneopterin triphosphate 2 epimerase (EC 5.1.99.), encoded by folX [b2303].
- 2 Amino 4 hydroxy 6 erythro 1 2 3 trihydroxypropyl dihydropteridine triphosphate + H2O => Dihydroneopterin monophosphate + H + Diphosphate in the cytosol. Dihydroneopterin triphosphate pyrophosphatase (EC 3.6.1.67), encoded by nudB [b1865] or mutT [b0099].
- Dihydroneopterin monophosphate + H2O => Dihydroneopterin + Phosphate in the cytosol. Dihydroneopterin monophosphate dephosphorylase (EC 3.6.1, 3.6.1.-), no gene assigned.
- Dihydroneopterin => 6 hydroxymethyl dihydropterin + Glycolaldehyde in the cytosol. dihydroneopterin aldolase, encoded by folB [b3058].
- 6 hydroxymethyl dihydropterin + ATP => 6 hydroxymethyl dihydropterin pyrophosphate + AMP + H in the cytosol. 6 hydroxymethyl dihydropterin pyrophosphokinase (EC 2.7.6.3), encoded by folK [b0142].
- GTP + 3 H2O => 2 5 Diamino 6 ribosylamino 4 3H pyrimidinone 5 phosphate + Formate + 2 H + Diphosphate in the cytosol. GTP cyclohydrolase II 25drapp (EC 3.5.4.25), encoded by ribA [b1277].
- 2 5 Diamino 6 ribosylamino 4 3H pyrimidinone 5 phosphate + H + H2O => 5 Amino 6 5 phosphoribosylamino uracil + Ammonium in the cytosol. diaminohydroxyphosphoribosylaminopryrimidine deaminase 25drapp (EC 3.5.4.26), encoded by ribD [b0414].
- 5 Amino 6 5 phosphoribosylamino uracil + H + Nicotinamide adenine dinucleotide phosphate reduced => 5 Amino 6 5 phosphoribitylamino uracil + NADP+ in the cytosol. 5 amino 6 5 phosphoribosylamino uracil reductase (EC 1.1.1.193), encoded by ribD [b0414].
- 5 Amino 6 5 phosphoribitylamino uracil + H2O => 4 1 D Ribitylamino 5 aminouracil + Phosphate in the cytosol. pyrimidine phosphatase (EC 3.1.3.-, 3.1.3.104), no gene assigned.
- ATP + GTP => AMP + Guanosine 3 diphosphate 5 triphosphate + H in the cytosol. GTP diphosphokinase (EC 2.7.6.5), encoded by relA [b2784].
- Guanosine 3 diphosphate 5 triphosphate + H2O => H + Phosphate + Guanosine 3 5 bis diphosphate in the cytosol. guanosine 5 triphosphate 3 diphosphate diphosphatase (EC 3.6.1.40), encoded by gpp [b3779].
- 4 Methyl 5 2 hydroxyethyl thiazole + ATP => 4 Methyl 5 2 phosphoethyl thiazole + ADP + H in the cytosol. hydroxyethylthiazole kinase (EC 2.7.1.50), encoded by thiM [b2104].
- 4 Amino 5 hydroxymethyl 2 methylpyrimidine + ATP => 4 Amino 2 methyl 5 phosphomethylpyrimidine + ADP + H in the cytosol. hydroxymethylpyrimidine kinase ATP (EC 2.7.1.49), encoded by thiD [b2103] or pdxK [b2418].
- chorismate <=> Isochorismate in the cytosol. isochorismate synthase (EC 5.4.99.6), encoded by menF [b2265].
- H2O + Isochorismate => 2 3 Dihydro 2 3 dihydroxybenzoate + Pyruvate in the cytosol. isochorismatase (EC 3.3.2.1), encoded by entB [b0595].
- chorismate => Isochorismate in the cytosol. Isochorismate Synthase, encoded by entC [b0593].
- 3 Methyl 2 oxobutanoate + H2O + 5 10 Methylenetetrahydrofolate => 2 Dehydropantoate + 5 6 7 8 Tetrahydrofolate in the cytosol. 3 methyl 2 oxobutanoate hydroxymethyltransferase (EC 2.1.2.11), encoded by panB [b0134].
- 2 Dehydropantoate + H + Nicotinamide adenine dinucleotide phosphate reduced => NADP+ + R Pantoate in the cytosol. 2 dehydropantoate 2 reductase (EC 1.1.1.169), encoded by panE [b0425] or ilvC [b3774].
- H2O + NAD+ => AMP + 2 H + NMN in the cytosol. NAD diphosphatase (EC 3.6.1.22), encoded by ligA [b2411] or nudC [b3996].
- ATP + H + NMN => NAD+ + Diphosphate in the cytosol. nicotinamide nucleotide adenylyltransferase (EC 2.7.7.1), encoded by nadD [b0639] or nadR [b4390].
- H2O + NMN => Ammonium + Nicotinate D ribonucleotide in the cytosol. nicotinamide nucleotide amidase (EC 3.5.1.42), no gene assigned.
- H2O + NMN => H + Nicotinamide + alpha D Ribose 5 phosphate in the cytosol. NMN nucleosidase (EC 3.2.2.14), no gene assigned.
- H2O + Nicotinamide => Nicotinate + Ammonium in the cytosol. nicotinamidase (EC 3.5.1.19), encoded by pncA [b1768].
- ATP + NAD+ => ADP + H + NADP+ in the cytosol. NAD kinase (EC 2.7.1.23), encoded by nadK [b2615].
- H2O + NAD+ => ADPribose + H + Nicotinamide in the cytosol. NAD nucleosidase (EC 3.2.2.5), no gene assigned.
- H2O + NADP+ => NAD+ + Phosphate in the cytosol. NADP phosphatase (EC 3.1.3.-, 3.1.3.1, 3.1.3.2), no gene assigned.
- ATP + Deamino NAD + Ammonium => AMP + H + NAD+ + Diphosphate in the cytosol. NAD synthase nh3 (EC 6.3.1.5), encoded by nadE [b1740].
- ATP + Thiamin => ADP + H + Thiamin monophosphate in the cytosol. thiamine kinase (EC 2.7.1.89), encoded by thiK [b1106].

Genes: cof, nudJ, thrC, mtn, cobU, acpS, acpT, pabC, pabA, pabB, cobS, glyA, ltaE, bioA, ubiE, thiC, bioF, ribD, panD, nadB, bisC, bioB, btuR, ispE, ubiC, hemF, hemN, ribB, bioD, entA, entE, folM, folA, folC, menA, folB, folP, folX, ispA, ispH, ubiG, nudB, mutT, coaE, panE, ilvC, dxr, dxs, xylB, epd, entD, fre, cysI, cysJ, frmA, hemH, ribF, ssuE, hemL, relA, spoT, gshA, hemA, gltX, gor, ggt, gshB, folE, ribA, gpp, ubiA, cyoE, thiM, hemC, thiD, pdxK, folK, menF, entC, entB, idi, ispG, ispF, ispD, panB, ligA, nudC, nadK, nadE, pncB, nadD, nadR, pncA, cobT, nadC, menB, ispB, serC, ubiF, ubiH, ubiD, ubiX, ubiB, menD, panC, pdxH, pdxA, pdxJ, pdxB, coaA, hemB, dfp, hemG, coaD, pdxY, nadA, ribC, ribE, cobC, entF, frmB, yeiG, cysG, menE, menC, iscS, thiF, thiH, thiG, thiI, thiS, thiK, thiL, thiE, citG, ispU, hemX, hemD, hemE

Subsystem: Cofactor and Prosthetic Group Biosynthesis